Gut microbiome atlas model msp_0134: Benzoate degradation
Organism: Megamonas funiformis == rupellensis (metagenomic species pangenome msp_0134)
5 reactions.
The model file names no subsystems; reactions are grouped by the subsystem or pathway that their identifiers have in BiGG, VMH, KEGG or MetaCyc, so a group may be only a fragment of its pathway.

1. 2-hydroxymuconic semi-aldehyde (rxn01896), EC 3.7.1.9
   H2O + 2-Hydroxymuconic semialdehyde => Formate + H+ + Oxopent-4-enoate  (cytosol)

2. Glutaconyl-1-CoA carboxy-lyase (rxn02169), EC 4.1.1.70
   H+ + Glutaconyl-1-CoA => CO2 + Crotonyl-CoA  (cytosol)

3. 4-Carboxymuconolactone carboxy-lyase (rxn02483), EC 4.1.1.44
   H+ + 4-Carboxymuconolactone <=> CO2 + 3-oxoadipate-enol-lactone  (cytosol)

4. 4-Carboxymethylbut-3-en-4-olide enol-lactonohydrolase (rxn02144), EC 3.1.1.24
   H2O + 3-oxoadipate-enol-lactone => H+ + 3-Oxoadipate  (cytosol)

5. rxn03864, EC 1.1.1.-
   NADH + H+ + 2-Oxocyclohexane-1-carbonyl-CoA => NAD + 2-Hydroxycyclohexane-1-carboxyl-CoA  (cytosol)